Pathway: Degradation of aromatic compounds - Massilia endophytica
KEGG pathway meny01220
Organism: Massilia endophytica (Prokaryotes > Bacteria > Betaproteobacteria > Massilia)
Derived from the reference map by orthology, which does not show that the pathway is active here.
Class: Pathway map

Reactions
- 2-Hydroxymuconate <=> gamma-Oxalocrotonate (R03966, EC 5.3.2.6). Catalysed by 4-oxalocrotonate tautomerase: LSQ66_00750, LSQ66_12195, LSQ66_17630.
- 2-Hydroxy-5-methyl-cis,cis-muconate <=> 2-Oxo-5-methyl-cis-muconate (R05389, EC 5.3.2.6). Catalysed by 4-oxalocrotonate tautomerase: LSQ66_00750, LSQ66_12195, LSQ66_17630.
- 5-Carboxymethyl-2-hydroxymuconate <=> 5-Carboxy-2-oxohept-3-enedioate (R04379, EC 5.3.3.10). Catalysed by 5-carboxymethyl-2-hydroxymuconate isomerase: LSQ66_18570.
- 2-Oxo-2,3-dihydrofuran-5-acetate => 3-Oxoadipate. 2-Oxo-2,3-dihydrofuran-5-acetate + H2O <=> 3-Oxoadipate (R02991, EC 3.1.1.24). Catalysed by 3-oxoadipate enol-lactonase: LSQ66_19250.
- 2-Carboxy-2,5-dihydro-5-oxofuran-2-acetate => 2-Oxo-2,3-dihydrofuran-5-acetate. 2-Carboxy-2,5-dihydro-5-oxofuran-2-acetate <=> 2-Oxo-2,3-dihydrofuran-5-acetate + CO2 (R03470, EC 4.1.1.44). Catalysed by 4-carboxymuconolactone decarboxylase: LSQ66_10070, LSQ66_18315.
- Phenol => 4-Hydroxybenzoate. 4-Hydroxybenzoate <=> Phenol + CO2 (R01238, EC 4.1.1.61). Catalysed by flavin prenyltransferase: LSQ66_22535.
- 1-Hydroxymethylnaphthalene => 1-Naphthaldehyde. 1-Hydroxymethylnaphthalene + NAD+ <=> 1-Naphthaldehyde + NADH + H+ (R06917, EC 1.1.1.1). Catalysed by S-(hydroxymethyl)glutathione dehydrogenase / alcohol dehydrogenase: LSQ66_01060, LSQ66_23015.
- (2-Naphthyl)methanol => 2-Naphthaldehyde. (2-Naphthyl)methanol + NAD+ <=> 2-Naphthaldehyde + NADH + H+ (R06927, EC 1.1.1.1). Catalysed by S-(hydroxymethyl)glutathione dehydrogenase / alcohol dehydrogenase: LSQ66_01060, LSQ66_23015.
